Model Exported from COBRA Toolbox (emilpaulitz/PCM): MetaCyc:pyridoxal 5'-phosphate salvage I
Organism: an organism or community that the file does not name
7 reactions and 2 genes.

1. ATP:pyridoxal 5'-phosphotransferase (R00174), EC 2.7.1.35
   Adenosine 5-triphosphate + H+, proton + Pyridoxal + 0.44804 prot_standard -> Adenosine 5-diphosphate + Pyridoxal phosphate  (chloroplast)
   Rhea 10224, 10225; KEGG R00174; MetaNetX MNXR103361
   Note: Imported from aragem model, gpr from Uniprot

2. pyridoxamine-5'-phosphate:oxygen oxidoreductase (deaminating) (R00277), EC 1.4.3.5
   H2O, water + O2, oxygen + H+, proton + Pyridoxamine phosphate + 0.499798 prot_Q9LTX3 -> Pyridoxal phosphate + Hydrogen peroxide + Ammonia  (chloroplast)
   Genes: At5g49970
   Rhea 15817, 15818; KEGG R00277; MetaNetX MNXR103355
   Note: Imported from aragem model, gpr from Uniprot

3. pyridoxine 5'-phosphate:oxygen oxidoreductase (R00278), EC 1.4.3.5
   O2, oxygen + Pyridoxine phosphate + 0.499798 prot_Q9LTX3 -> Pyridoxal phosphate + Hydrogen peroxide  (chloroplast)
   Genes: At5g49970
   Rhea 15149, 15150; KEGG R00278; MetaNetX MNXR102438
   Note: Imported from aragem model, gpr from Uniprot

4. pyridoxine:NADP+ 4-oxidoreductase (R01708), EC 1.1.1.65
   NADP+ + Pyridoxine + 3.7271 prot_Q56Y42 -> NADPH + H+, proton + Pyridoxal  (chloroplast)
   Genes: At5g53580
   Rhea 16129, 16130; KEGG R01708; MetaNetX MNXR103366
   Note: Imported from aragem model, gpr from Uniprot

5. pyridoxine:NADP+ 4-oxidoreductase (reversible) (R01708_REV), EC 1.1.1.65
   NADPH + H+, proton + Pyridoxal + 0.756709 prot_Q56Y42 -> NADP+ + Pyridoxine  (chloroplast)
   Genes: At5g53580
   Rhea 16129, 16130; KEGG R01708; MetaNetX MNXR103366
   Note: Imported from aragem model, gpr from Uniprot

6. ATP:pyridoxine 5'-phosphotransferase (R01909), EC 2.7.1.35
   Adenosine 5-triphosphate + H+, proton + Pyridoxine + 0.44804 prot_standard -> Adenosine 5-diphosphate + Pyridoxine phosphate  (chloroplast)
   Rhea 25108, 25109; KEGG R01909; MetaNetX MNXR103362
   Note: Imported from aragem model, gpr from Uniprot

7. ATP:pyridoxal 5'-phosphotransferase (R02493), EC 2.7.1.35
   Adenosine 5-triphosphate + H+, proton + Pyridoxamine + 0.44804 prot_standard -> Adenosine 5-diphosphate + Pyridoxamine phosphate  (chloroplast)
   Rhea 25104, 25105; KEGG R02493; MetaNetX MNXR103357
   Note: Imported from aragem model, gpr from Uniprot